One subsystem of Path2Models BMID000000141294, a genome-scale metabolic model of Bifidobacterium animalis subsp. lactis (strain DSM 10140 / JCM 10602 / LMG 18314): 34 reactions and 35 genes.
The model assigns no subsystems; reactions are grouped by the KEGG pathway of their KEGG reaction, so a group may be only a fragment of its pathway. Arrows are two-way because the pipeline did not curate directions.

1. ATP:UMP phosphotransferase, EC 2.7.4.14, 2.7.4.22, 2.7.4.25, 2.7.4.4
   UDP + ADP <=> ATP + UMP(2-)  (intracellular)
   Genes: pyrH [Balat_0775]

2. UMP:diphosphate phospho-alpha-D-ribosyltransferase, EC 2.4.2.9
   uracil + 5-phosphoribosyl diphosphate <=> diphosphate(3-) + UMP(2-)  (intracellular)
   Genes: upp [Balat_0200]

3. Orotidine-5'-phosphate:diphosphate phospho-alpha-D-ribosyl-transferase, EC 2.4.2.10
   orotate + 5-phosphoribosyl diphosphate <=> diphosphate(3-) + orotidine 5'-phosphate(3-)  (intracellular)
   Genes: pyrE [Balat_0874]

4. orotidine-5'-phosphate carboxy-lyase (UMP-forming), EC 4.1.1.23
   H(+) + orotidine 5'-phosphate(3-) <=> CO(2) + UMP(2-)  (intracellular)
   Genes: pyrF [Balat_0627] or pyrF [Balat_0877]

5. Uridine 5'-monophosphate phosphohydrolase, EC 3.1.3.1, 3.1.3.2, 3.1.3.25, 3.1.3.31, 3.1.3.5, 3.1.4.16
   H2O + UMP(2-) <=> uridine + phosphate  (intracellular)
   Genes: BALAT_RS02310 [Balat_0464]

6. Uridine triphosphate pyrophosphohydrolase, EC 3.1.3.31, 3.1.4.1, 3.6.1.19, 3.6.1.23, 3.6.1.8, 3.6.1.9
   H(+) + diphosphate(3-) + UMP(2-) <=> UTP (3-) + H2O  (intracellular)
   Genes: BALAT_RS01430 [Balat_0287]

7. UTP:RNA uridylyltransferase, EC 2.7.7.48, 2.7.7.52, 2.7.7.6
   diphosphate(3-) + A 3'-phosphopolynucleotide <=> UTP (3-) + A 3'-phosphopolynucleotide  (intracellular)
   Genes: BALAT_RS02030 [Balat_0408] or rpoZ [Balat_0630] or BALAT_RS06650 [Balat_1342] or rpoB [Balat_1343]

8. polyribonucleotide:phosphate uridylyltransferase, EC 2.7.7.8
   UDP + A 3'-phosphopolynucleotide <=> A 3'-phosphopolynucleotide + phosphate  (intracellular)
   Genes: BALAT_RS01610 [Balat_0323]

9. CTP:RNA cytidylyltransferase (DNA-directed), EC 2.7.7.48, 2.7.7.6
   A 3'-phosphopolynucleotide + CTP(3-) <=> diphosphate(3-) + A 3'-phosphopolynucleotide  (intracellular)
   Genes: BALAT_RS02030 [Balat_0408] or rpoZ [Balat_0630] or BALAT_RS06650 [Balat_1342] or rpoB [Balat_1343]

10. polyribonucleotide:phosphate cytidylyltransferase, EC 2.7.7.8
   CDP + A 3'-phosphopolynucleotide <=> A 3'-phosphopolynucleotide + phosphate  (intracellular)
   Genes: BALAT_RS01610 [Balat_0323]

11. Deoxycytidine triphosphate:DNA deoxynucleotidyltransferase (DNA-directed), EC 2.7.7.7
   diphosphate(3-) + DNA <=> dCTP(3-) + DNA  (intracellular)
   Genes: dnaN [Balat_0002] or dnaX [Balat_0211] or BALAT_RS01110 [Balat_0223] or holA [Balat_0757] or polA [Balat_0980] or dnaE [Balat_1226] or BALAT_RS06330 [Balat_1276]

12. 2'-Deoxyuridine 5'-triphosphate:oxydized-thioredoxin 2'-oxidoreductase, EC 1.17.4.2
   thioredoxin + CTP(3-) <=> thioredoxin disulfide + H2O + dCTP(3-)  (intracellular)
   Genes: nrdD [Balat_1315]

13. dCTP aminohydrolase, EC 3.5.4.13, 3.5.4.14
   H(+) + H2O + dCTP(3-) <=> NH4(+) + dUTP(3-)  (intracellular)
   Genes: dcd [Balat_1606]

14. 2'-Deoxyuridine 5'-triphosphate:oxydized-thioredoxin 2'-oxidoreductase, EC 1.17.4.2
   thioredoxin disulfide + H2O + dUTP(3-) <=> UTP (3-) + thioredoxin  (intracellular)
   Genes: nrdD [Balat_1315]

15. 2'-Deoxyuridine 5'-diphosphate:oxidized-thioredoxin 2'-oxidoreductase, EC 1.17.4.1
   thioredoxin + UDP <=> thioredoxin disulfide + H2O + dUDP  (intracellular)
   Genes: nrdF [Balat_0326] or nrdE [Balat_0327]

16. ATP:dUMP phosphotransferase, EC 2.7.4.14, 2.7.4.22, 2.7.4.25, 2.7.4.4, 2.7.4.9, 2.7.4.-
   dUDP + ADP <=> dUMP + ATP  (intracellular)
   Genes: tmk [Balat_0222]

17. dUTP nucleotidohydrolase, EC 3.6.1.19, 3.6.1.23
   H2O + dUTP(3-) <=> H(+) + diphosphate(3-) + dUMP  (intracellular)
   Genes: dut [Balat_1092] or BALAT_RS01430 [Balat_0287]

18. 5,10-Methylenetetrahydrofolate:dUMP C-methyltransferase, EC 2.1.1.45
   (6R)-5,10-methylenetetrahydrofolate + dUMP <=> dTMP + dihydrofolate(2-)  (intracellular)
   Genes: BALAT_RS02275 [Balat_0457]

19. ATP:dTMP phosphotransferase, EC 2.7.4.12, 2.7.4.9
   dTDP + ADP <=> dTMP + ATP  (intracellular)
   Genes: tmk [Balat_0222]

20. Thymidylate 5'-phosphohydrolase, EC 3.1.3.35, 3.1.3.5
   H2O + dTMP <=> thymidine + phosphate  (intracellular)
   Genes: BALAT_RS02310 [Balat_0464]

21. deoxythymidine triphosphate:DNA deoxynucleotidyltransferase (DNA-directed), EC 2.7.7.7
   diphosphate(3-) + DNA <=> dTTP(3-) + DNA  (intracellular)
   Genes: dnaN [Balat_0002] or dnaX [Balat_0211] or BALAT_RS01110 [Balat_0223] or holA [Balat_0757] or polA [Balat_0980] or dnaE [Balat_1226] or BALAT_RS06330 [Balat_1276]

22. NADPH:oxidized-thioredoxin oxidoreductase, EC 1.6.4.5, 1.8.1.9
   H(+) + thioredoxin disulfide + NADPH <=> thioredoxin + NADP(+)  (intracellular)
   Genes: BALAT_RS04280 [Balat_0866] or trxB [Balat_1623]

23. 2'-Deoxycytidine diphosphate:oxidized-thioredoxin 2'-oxidoreductase, EC 1.17.4.1
   thioredoxin + CDP <=> thioredoxin disulfide + H2O + dCDP  (intracellular)
   Genes: nrdF [Balat_0326] or nrdE [Balat_0327]

24. CTP aminohydrolase, EC 3.5.4.13
   H(+) + H2O + CTP(3-) <=> UTP (3-) + NH4(+)  (intracellular)
   Genes: dcd [Balat_1606]

25. UTP:ammonia ligase (ADP-forming), EC 6.3.4.2
   2 H(+) + CTP(3-) + ADP + phosphate <=> UTP (3-) + NH4(+) + ATP  (intracellular)
   Genes: BALAT_RS04555 [Balat_0922]

26. UTP:L-glutamine amido-ligase (ADP-forming), EC 6.3.4.2
   2 H(+) + CTP(3-) + ADP + L-glutamate + phosphate <=> UTP (3-) + H2O + ATP + L-glutamine zwitterion  (intracellular)
   Genes: BALAT_RS04555 [Balat_0922]

27. hydrogen-carbonate:L-glutamine amido-ligase (ADP-forming, carbamate-phosphorylating), EC 6.3.5.5
   H2O + 2 ATP + L-glutamine zwitterion + bicarbonate <=> 2 H(+) + carbamoyl phosphate(2-) + 2 ADP + L-glutamate + phosphate  (intracellular)
   Genes: carA [Balat_0625] or carB [Balat_0626]

28. carbamoyl-phosphate:L-aspartate carbamoyltransferase, EC 2.1.3.2
   H(+) + N-carbamoyl-L-aspartate(2-) + phosphate <=> carbamoyl phosphate(2-) + L-aspartate(1-)  (intracellular)
   Genes: BALAT_RS04345 [Balat_0879] or pyrB [Balat_0880]

29. (S)-dihydroorotate:fumarate oxidoreductase, EC 1.3.98.1
   orotate + succinate(2-) <=> (S)-dihydroorotate + fumarate(2-)  (intracellular)
   Genes: BALAT_RS04325 [Balat_0875] or BALAT_RS06710 [Balat_1355]

30. (S)-dihydroorotate amidohydrolase, EC 3.5.2.3
   H2O + (S)-dihydroorotate <=> H(+) + N-carbamoyl-L-aspartate(2-)  (intracellular)
   Genes: BALAT_RS04340 [Balat_0878]

31. (S)-dihydroorotate:quinone oxidoreductase, EC 1.3.5.2
   orotate + a quinol <=> a quinone + (S)-dihydroorotate  (intracellular)
   Genes: BALAT_RS04325 [Balat_0875] or BALAT_RS06710 [Balat_1355]

32. (S)-dihydroorotate:NAD+ oxidoreductase, EC 1.3.1.14, 1.3.3.2, 1.3.99.11
   H(+) + NADH(2-) + orotate <=> (S)-dihydroorotate + NAD(+)  (intracellular)
   Genes: BALAT_RS04325 [Balat_0875] or BALAT_RS06710 [Balat_1355]

33. Cytidine-5'-monophosphate phosphohydrolase, EC 3.1.3.1, 3.1.3.2, 3.1.3.5
   H2O + CMP <=> cytidine + phosphate  (intracellular)
   Genes: BALAT_RS02310 [Balat_0464]

34. 2'-Deoxycytidine 5'-monophosphate phosphohydrolase, EC 3.1.3.-, 3.1.3.5
   H2O + dCMP(2-) <=> 2'-deoxycytidine + phosphate  (intracellular)
   Genes: BALAT_RS02310 [Balat_0464]

Genes: nrdF, nrdE, pyrH, carA, carB, BALAT_RS04345, pyrB, BALAT_RS04340, BALAT_RS04325, BALAT_RS06710, pyrE, BALAT_RS01610, BALAT_RS02030, rpoZ, BALAT_RS06650, rpoB, dcd, BALAT_RS04555, upp, BALAT_RS02310, BALAT_RS04280, trxB, nrdD, dnaN, dnaX, BALAT_RS01110, holA, polA, dnaE, BALAT_RS06330, dut, BALAT_RS01430, tmk, BALAT_RS02275, pyrF

Subsystem: Pyrimidine metabolism